# Cardiolipin Biosynthesis CL(10:0/15:0/15:0/26:1(9Z)) (SMP0003967, PW004765)

Organism: Saccharomyces cerevisiae
Category: Metabolite Pathway / Metabolic

## Summary
The biosynthesis of cardiolipin (CL) begins in the endoplasmic reticulum. Glycerone phosphate interacts with an NADPH resulting in the release of NADP and glycerol 3-phosphate. Glycerol 3-phosphate reacts with glycerol-3-phosphate O-acyltransferase resulting in the release of 1-acyl-sn-glycerol 3-phosphate (lysophosphatidic acid or LysoPA). The resulting compound reacts with an acyl-CoA via lysophosphatidate acyltransferase, resulting in the release of a phosphatidic acid (PA or 1,2-diacyl-sn-glycerol 3-phosphate). Phosphatidic acid is transported to the mitochondrial outer membrane. Once in, it gets transported into the mitochondrial inner membrane. The phosphatidic acid reacts with cytidine triphosphate through a phosphatidate cytidyltransferase resulting in the release of a CDP-diacylglycerol (CDP-DG). The resulting compound reacts with a glycerol 3-phosphate through a CDP-diacylglycerol-glycerol-3-phosphate 3-phosphatidyltransferase resulting in the release of cytidine monophosphate and phosphatidylglycerophosphate (PGP). PGP reacts with phosphatidylglycerophosphatase GEP4 resulting in the release of phosphatidylglycerol (PG). PG reacts with a CDP-DG through a cardiolipin synthase resulting in the release of CL and cytidine monophosphate. Cardiolipin remodelling begins with the removal of an acyl chain to form 1-monolysocardiolipin (1-MLCL) via the lipase Cld1p. This is followed by the enzyme Taz1p transferring an acyl chain from a phospholipid (e.g. phosphatidylcholine) to reform cardiolipin.

## Proteins
Glycerol-3-phosphate O-acyltransferase 2 (GPT2, P36148); Glycerol-3-phosphate O-acyltransferase 1 (SCT1, P32784); acyl-CoA:lyso-phospholipid acyltransferase (ALE1, Q08548); Probable 1-acyl-sn-glycerol-3-phosphate acyltransferase (SLC1, P33333); Lipase 4 (TGL4, P36165); Lysophosphatidic acid:oleoyl-CoA acyltransferase 1 (LOA1, Q06508); Lipase 5 (TGL5, Q12043); CDP-diacylglycerol--glycerol-3-phosphate 3-phosphatidyltransferase (PGS1, P25578); Phosphatidate cytidylyltransferase, mitochondrial (TAM41, P53230); Phosphatidylglycerophosphatase GEP4, mitochondrial (GEP4, P38812); Protein UPS1, mitochondrial (UPS1, Q05776); Mitochondrial distribution and morphology protein 34 (MDM34, P53083); Phosphatidate cytidylyltransferase (CDS1, P38221); Mitochondrial distribution and morphology protein 35 (MDM35, O60200); Maintenance of mitochondrial morphology protein 1 (MMM1, P41800); Mitochondrial distribution and morphology protein 10 (MDM10, P18409); Mitochondrial distribution and morphology protein 12 (MDM12, Q92328); Cardiolipin synthase (CMP-forming) (CRD1, Q07560); lipase Cldp1 (CENPK1137D_3078, N1P9W4); transacylase Taz1p (CENPK1137D_1833, N1NWI7)

## Metabolites
(2E)-Hexadecenoyl-CoA; 1-MLCL(0:0/10:0/15:0/15:0); 1-palmitoylglycerol 3-phosphate; 2-MLCL(10:0/15:0/15:0/0:0); CDP-DG(10:0/15:0); CDP-DG(15:0/26:1(9Z)); CL(10:0/15:0/15:0/26:1(9Z)); Coenzyme A; Cytidine monophosphate; Cytidine triphosphate; Glycerol 3-phosphate; Glycerone phosphate; Hydrogen Ion; NADP; NADPH; PA(10:0/15:0); PG(16:0/16:0); PGP(16:0/16:0); Palmityl-CoA; Phosphate; Pyrophosphate; Water

## Reactions and transport
1. Hydrogen Ion + Glycerone phosphate + NADPH => NADP + Glycerol 3-phosphate
2. (2E)-Hexadecenoyl-CoA + Glycerol 3-phosphate => Coenzyme A + 1-palmitoylglycerol 3-phosphate; catalyst: Glycerol-3-phosphate O-acyltransferase (GPT2, SCT1)
3. Palmityl-CoA + 1-palmitoylglycerol 3-phosphate => Coenzyme A + PA(10:0/15:0); catalyst: oleoyl-CoA: lysophosphatidate acyltransferase (LOA1, ALE1, TGL4, SLC1, TGL5)
4. Transport: PA(10:0/15:0) [Endoplasmic Reticulum] => PA(10:0/15:0) [Mitochondrial Outer Membrane]; transporter: ERMES COMPLEX (MMM1, MDM12, MDM10, MDM34)
5. Transport: PA(10:0/15:0) [Mitochondrial Outer Membrane] => PA(10:0/15:0) [Inner Membrane]; transporter: Ups1/Mdm35p heterodimer (UPS1, MDM35)
6. PA(10:0/15:0) + Cytidine triphosphate + Hydrogen Ion => CDP-DG(10:0/15:0) + Pyrophosphate; catalyst: Phosphatidate cytidylyltransferase (CDS1, TAM41); EC 2.7.7.41
7. CDP-DG(10:0/15:0) + Glycerol 3-phosphate => Cytidine monophosphate + PGP(16:0/16:0) + Hydrogen Ion; catalyst: CDP-diacylglycerol--glycerol-3-phosphate 3-phosphatidyltransferase (PGS1); EC 2.7.8.5
8. Water + PGP(16:0/16:0) => PG(16:0/16:0) + Phosphate; catalyst: Phosphatidylglycerophosphatase GEP4, mitochondrial (GEP4); EC 3.1.3.27
9. PG(16:0/16:0) + CDP-DG(15:0/26:1(9Z)) => Cytidine monophosphate + Hydrogen Ion + CL(10:0/15:0/15:0/26:1(9Z)); catalyst: Cardiolipin synthase (CMP-forming) (CRD1); EC 2.7.8.41
10. CL(10:0/15:0/15:0/26:1(9Z)) => CL(10:0/15:0/15:0/26:1(9Z)) (the change is not specified)
11. CL(10:0/15:0/15:0/26:1(9Z)) => 1-MLCL(0:0/10:0/15:0/15:0); catalyst: lipase Cldp1 (CENPK1137D_3078)
12. 1-MLCL(0:0/10:0/15:0/15:0) => 2-MLCL(10:0/15:0/15:0/0:0)
13. 2-MLCL(10:0/15:0/15:0/0:0) => 2-MLCL(10:0/15:0/15:0/0:0) (the change is not specified)
14. 2-MLCL(10:0/15:0/15:0/0:0) => CL(10:0/15:0/15:0/26:1(9Z)); catalyst: transacylase Taz1p (CENPK1137D_1833)

## References
PMID 8196651, PMID 7961476, PMID 15210723, PMID 7476212, PMID 8789261, PMID 9169874, PMID 11544256, PMID 8196765, PMID 24374639, PMID 7608137, PMID 1332308, PMID 8972579, PMID 8203164